Fructose and mannose metabolism in Paracoccus denitrificans (strain Pd 1222)
Subsystem of Path2Models BMID000000140337, a genome-scale metabolic model of Paracoccus denitrificans (strain Pd 1222). It holds 19 reactions and 22 genes.
The model assigns no subsystems; reactions are grouped by the KEGG pathway of their KEGG reaction, so a group may be only a fragment of its pathway. Arrows are two-way because the pipeline did not curate directions.

- D-fructofuranose 1,6-bisphosphate(4-) ⇌ D-glyceraldehyde 3-phosphate + glycerone phosphate in the intracellular. D-fructose-1,6-bisphosphate D-glyceraldehyde-3-phosphate-lyase (glycerone-phosphate-forming) (EC 4.1.2.13), encoded by Pden_1698 or Pden_1920 or MetaCyc_GCVQ_1716_MONOMER or MetaCyc_GCVQ_1949_MONOMER.
- glycerone phosphate ⇌ D-glyceraldehyde 3-phosphate in the intracellular. D-glyceraldehyde-3-phosphate aldose-ketose-isomerase (EC 5.3.1.1), encoded by Pden_4305 or MetaCyc_GCVQ_4348_MONOMER.
- D-glyceraldehyde + glycerone phosphate ⇌ D-fructofuranose 1-phosphate(2-) in the intracellular. D-Fructose 1-phosphate D-glyceraldehyde-3-phosphate-lyase (EC 4.1.2.13), encoded by Pden_1698 or Pden_1920 or MetaCyc_GCVQ_1716_MONOMER or MetaCyc_GCVQ_1949_MONOMER.
- (S)-lactaldehyde + glycerone phosphate ⇌ L-fuculose 1-phosphate(2-) in the intracellular. L-Fuculose-1-phosphate lactaldehyde-lyase (EC 4.1.2.17), encoded by Pden_4596.
- H(+) + D-fructofuranose 1,6-bisphosphate(4-) + ADP ⇌ ATP + beta-D-fructofuranose 6-phosphate(2-) in the intracellular. ATP:D-fructose-6-phosphate 1-phosphotransferase (EC 2.7.1.11), encoded by Pden_0882 or Pden_1695 or Pden_1876.
- H2O + D-fructofuranose 1,6-bisphosphate(4-) ⇌ beta-D-fructofuranose 6-phosphate(2-) + phosphate in the intracellular. D-Fructose-1,6-bisphosphate 1-phosphohydrolase (EC 3.1.3.11), encoded by Pden_1695 or Pden_1876 or Pden_0882 or MetaCyc_GCVQ_1713_MONOMER or MetaCyc_GCVQ_1903_MONOMER.
- H(+) + ADP + beta-D-fructofuranose 6-phosphate(2-) ⇌ beta-D-fructofuranose + ATP in the intracellular. ATP:D-fructose 6-phosphotransferase (EC 2.7.1.1, 2.7.1.4), encoded by Pden_2946.
- H(+) + NADH(2-) + beta-D-fructofuranose ⇌ D-mannitol + NAD(+) in the intracellular. D-Mannitol:NAD+ 2-oxidoreductase (EC 1.1.1.11, 1.1.1.67), encoded by Pden_4177.
- H2O + beta-D-fructofuranose 2-phosphate(2-) ⇌ beta-D-fructofuranose + phosphate in the intracellular. D-Fructose 2-phosphate phosphatase (EC 3.1.3.-), encoded by Pden_4839.
- beta-D-fructofuranose 6-phosphate(2-) ⇌ D-mannopyranose 6-phosphate(2-) in the intracellular. D-mannose-6-phosphate aldose-ketose-isomerase (EC 5.3.1.8), encoded by Pden_4038.
- 2 H(+) + D-mannopyranose 6-phosphate(2-) + Protein histidine ⇌ D-mannopyranose + Protein N(pi)-phospho-L-histidine in the intracellular. Protein-N(pai)-phosphohistidine:sugar N(pai)-phosphotransferase (EC 2.7.1.69), encoded by Pden_2849.
- H(+) + D-mannopyranose 6-phosphate(2-) + ADP ⇌ D-mannopyranose + ATP in the intracellular. ATP:D-mannose 6-phosphotransferase (EC 2.7.1.1, 2.7.1.7), encoded by Pden_2849.
- alpha-D-mannose 1-phosphate(2-) ⇌ D-mannopyranose 6-phosphate(2-) in the intracellular. D-mannose 6-phosphate 1,6-phosphomutase (EC 5.4.2.8), encoded by Pden_4824.
- H(+) + D-fructofuranose 1,6-bisphosphate(4-) + phosphate ⇌ diphosphate(3-) + beta-D-fructofuranose 6-phosphate(2-) in the intracellular. diphosphate:D-fructose-6-phosphate 1-phosphotransferase (EC 2.7.1.90), encoded by Pden_0882 or Pden_1695 or Pden_1876.
- H(+) + GTP + alpha-D-mannose 1-phosphate(2-) ⇌ diphosphate(3-) + GDP-alpha-D-mannose in the intracellular. GTP:alpha-D-mannose-1-phosphate guanylyltransferase (EC 2.7.7.13), encoded by Pden_4038.
- H2O + GDP-4-dehydro-6-deoxy-alpha-D-mannose(2-) ⇌ GDP-alpha-D-mannose in the intracellular. GDP-mannose 4,6-hydro-lyase (GDP-4-dehydro-6-deoxy-D-mannose-forming) (EC 4.2.1.47), encoded by Pden_1298 or MetaCyc_GCVQ_1313_MONOMER.
- H(+) + GDP-alpha-D-mannose + phosphate ⇌ H(+) + GDP(2-) + alpha-D-mannose 1-phosphate(2-) in the intracellular. GDP:D-mannose-1-phosphate guanylyltransferase (EC 2.7.7.22), encoded by Pden_4038 or MetaCyc_GCVQ_4081_MONOMER.
- H(+) + GDP-4-dehydro-6-deoxy-alpha-D-mannose(2-) + NADPH ⇌ GDP-beta-L-fucose(2-) + NADP(+) in the intracellular. GDP-L-fucose:NADP+ 4-oxidoreductase (3,5-epimerizing) (EC 1.1.1.271), encoded by Pden_1297.
- L-rhamnofuranose ⇌ L-rhamnopyranose in the intracellular. R02438, no gene assigned.